Metabolic pathways - Sinorhizobium mexicanum (part 7 of 10)
KEGG pathway emx01100
Organism: Sinorhizobium mexicanum (Prokaryotes > Bacteria > Alphaproteobacteria > Sinorhizobium)
Genes are placed on KEGG's reference pathway by orthology. The organism may not use every step.

[Further reactions]
* Retinol <=> Retinal. Retinol + NAD+ <=> Retinal + NADH + H+ (R02124, EC 1.1.1.1). Catalysed by alcohol dehydrogenase: FKV68_05295, FKV68_23030; S-(hydroxymethyl)glutathione dehydrogenase / alcohol dehydrogenase: FKV68_00640, FKV68_00775, FKV68_07490, FKV68_32095, FKV68_33160; alcohol dehydrogenase, propanol-preferring: adhP (FKV68_04175), FKV68_32780.
* CoA <=> Acyl-carrier protein. CoA + Apo-[acyl-carrier protein] <=> Adenosine 3',5'-bisphosphate + Acyl-carrier protein (R01625, EC 2.7.8.7). Catalysed by holo-[acyl-carrier protein] synthase: FKV68_05815.
* Pantetheine 4'-phosphate <=> Dephospho-CoA. Dephospho-CoA + H2O <=> Pantetheine 4'-phosphate + AMP (R03036, EC 3.6.1.9). Catalysed by nucleoside triphosphate diphosphatase: mazG (FKV68_07885).
* Acetoacetyl-CoA <=> Acetoacetate. ATP + Acetoacetate + CoA <=> AMP + Diphosphate + Acetoacetyl-CoA (R01357, EC 6.2.1.16). Catalysed by acetoacetyl-CoA synthetase: FKV68_03955.
* Acetoacetyl-CoA <=> (S)-3-Hydroxybutanoyl-CoA. (S)-3-Hydroxybutanoyl-CoA + NADP+ <=> Acetoacetyl-CoA + NADPH + H+ (R01976, EC 1.1.1.157). Catalysed by 3-hydroxybutyryl-CoA dehydrogenase: FKV68_17035.
* (S)-3-Hydroxybutanoyl-CoA <=> (R)-3-Hydroxybutanoyl-CoA (R03276, EC 5.1.2.3). Catalysed by 3-hydroxyacyl-CoA dehydrogenase / enoyl-CoA hydratase / 3-hydroxybutyryl-CoA epimerase: FKV68_03100.
* (R)-3-Hydroxybutanoyl-CoA <=> Poly-beta-hydroxybutyrate. n (R)-3-Hydroxybutanoyl-CoA <=> Poly-beta-hydroxybutyrate + n CoA (R04254, EC 2.3.1.304). Catalysed by poly[(R)-3-hydroxyalkanoate] polymerase subunit PhaC: phaC (FKV68_08330).
* Poly-beta-hydroxybutyrate <=> (R)-3-((R)-3-Hydroxybutanoyloxy)butanoate. Poly-beta-hydroxybutyrate + H2O <=> Poly[(R)-3-hydroxybutanoate]x + (R)-3-((R)-3-Hydroxybutanoyloxy)butanoate (R05118, EC 3.1.1.75). Catalysed by poly(3-hydroxybutyrate) depolymerase: FKV68_00130.
* 3-Oxopropanoate <=> beta-Alanine. L-Alanine + 3-Oxopropanoate <=> Pyruvate + beta-Alanine (R00907, EC 2.6.1.18). Catalysed by beta-alanine--pyruvate transaminase: FKV68_15410, FKV68_20285.
* 3-Oxopropanoate <=> beta-Alanine. beta-Alanine + 2-Oxoglutarate <=> 3-Oxopropanoate + L-Glutamate (R00908, EC 2.6.1.19). Catalysed by 4-aminobutyrate aminotransferase: FKV68_08705, FKV68_28255.
* Propanoyl-CoA <=> Propanoyl phosphate. Propanoyl-CoA + Orthophosphate <=> Propanoyl phosphate + CoA (R00921, EC 2.3.1.8). Catalysed by phosphate acetyltransferase: FKV68_28235.
* Propanoyl-CoA <=> Enzyme N6-(S-propyldihydrolipoyl)lysine. Propanoyl-CoA + Enzyme N6-(dihydrolipoyl)lysine <=> CoA + Enzyme N6-(S-propyldihydrolipoyl)lysine (R10998, EC 2.3.1.168). Catalysed by 2-oxoisovalerate dehydrogenase E2 component (dihydrolipoyl transacylase): FKV68_18480.
* 2-Chloro-3-oxoadipate <=> 2,5-Dichloro-4-oxohex-2-enedioate. 2,5-Dichloro-4-oxohex-2-enedioate + 2 NADH + 2 H+ <=> 2-Chloro-3-oxoadipate + Hydrochloric acid + 2 NAD+ (R06848, EC 1.3.1.32). Catalysed by maleylacetate reductase: FKV68_30260.
* 2,5-Dichloro-4-oxohex-2-enedioate <=> 2,5-Dichloro-carboxymethylenebut-2-en-4-olide. 2,5-Dichloro-carboxymethylenebut-2-en-4-olide + H2O <=> 2,5-Dichloro-4-oxohex-2-enedioate (R06835, EC 3.1.1.45). Catalysed by carboxymethylenebutenolidase: FKV68_04180, FKV68_12055.
* Fumarate <=> L-Aspartate. L-Aspartate <=> Fumarate + Ammonia (R00490, EC 4.3.1.1). Catalysed by aspartate ammonia-lyase: aspA (FKV68_21085).
* L-Glutamate <=> L-Glutamine. L-Glutamine + H2O <=> L-Glutamate + Ammonia (R00256, EC 3.5.1.2, 6.3.5.5). Catalysed by glutaminase: FKV68_10330; carbamoyl-phosphate synthase large subunit: carB, FKV68_32480; carbamoyl-phosphate synthase small subunit: carA; phosphoribosylformylglycinamidine synthase subunit PurQ / glutaminase: purQ.
* L-Glutamate <=> D-Glutamate (R00260, EC 5.1.1.3). Catalysed by glutamate racemase: FKV68_10345.
* 2-Oxoglutarate <=> L-Glutamate. 2 L-Glutamate + NADP+ <=> L-Glutamine + 2-Oxoglutarate + NADPH + H+ (R00114, EC 1.4.1.13). Catalysed by glutamate synthase (NADPH) large chain: gltB; glutamate synthase (NADPH) small chain: FKV68_17845.
* L-Glutamate <=> (S)-1-Pyrroline-5-carboxylate. (S)-1-Pyrroline-5-carboxylate + NAD+ + 2 H2O <=> L-Glutamate + NADH + H+ (R00707, EC 1.2.1.88). Catalysed by RHH-type transcriptional regulator, proline utilization regulon repressor / proline dehydrogenase / delta 1-pyrroline-5-carboxylate dehydrogenase: putA.
* 2-Oxoglutarate <=> L-Glutamate. L-Glutamate + NAD+ + H2O <=> 2-Oxoglutarate + Ammonia + NADH + H+ (R00243, EC 1.4.1.2). Catalysed by glutamate dehydrogenase: FKV68_20425.
* Glyoxylate <=> 2-Hydroxy-3-oxopropanoate. 2 Glyoxylate <=> 2-Hydroxy-3-oxopropanoate + CO2 (R00013, EC 4.1.1.47). Catalysed by tartronate-semialdehyde synthase: gcl (FKV68_31305).
* 2-Hydroxy-3-oxopropanoate <=> 2-Dehydro-3-deoxy-D-glucarate. 2-Hydroxy-3-oxopropanoate + Pyruvate <=> 2-Dehydro-3-deoxy-D-glucarate (R03277, EC 4.1.2.20). Catalysed by 2-dehydro-3-deoxyglucarate aldolase: FKV68_21245.
* Glyoxylate <=> Glycolate. Glycolate + NADP+ <=> Glyoxylate + NADPH + H+ (R00465, EC 1.1.1.79). Catalysed by glyoxylate/hydroxypyruvate reductase: FKV68_01010.
* (4R)-4-Hydroxy-2-oxoglutarate <=> L-erythro-4-Hydroxyglutamate. L-erythro-4-Hydroxyglutamate + 2-Oxoglutarate <=> (4R)-4-Hydroxy-2-oxoglutarate + L-Glutamate (R05052, EC 2.6.1.1). Catalysed by aspartate aminotransferase: FKV68_15010, FKV68_20275, FKV68_24020, FKV68_25860.
* L-erythro-4-Hydroxyglutamate <=> L-1-Pyrroline-3-hydroxy-5-carboxylate. L-1-Pyrroline-3-hydroxy-5-carboxylate + NAD+ + 2 H2O <=> L-erythro-4-Hydroxyglutamate + NADH + H+ (R04444, EC 1.2.1.88). Catalysed by RHH-type transcriptional regulator, proline utilization regulon repressor / proline dehydrogenase / delta 1-pyrroline-5-carboxylate dehydrogenase: putA.
* L-erythro-4-Hydroxyglutamate <=> L-1-Pyrroline-3-hydroxy-5-carboxylate. L-1-Pyrroline-3-hydroxy-5-carboxylate + NADP+ + 2 H2O <=> L-erythro-4-Hydroxyglutamate + NADPH + H+ (R04445, EC 1.2.1.88). Catalysed by RHH-type transcriptional regulator, proline utilization regulon repressor / proline dehydrogenase / delta 1-pyrroline-5-carboxylate dehydrogenase: putA.
* L-erythro-4-Hydroxyglutamate <=> L-4-Hydroxyglutamate semialdehyde. L-erythro-4-Hydroxyglutamate + NADH + H+ <=> L-4-Hydroxyglutamate semialdehyde + NAD+ + H2O (R05051, EC 1.2.1.88). Catalysed by RHH-type transcriptional regulator, proline utilization regulon repressor / proline dehydrogenase / delta 1-pyrroline-5-carboxylate dehydrogenase: putA.
* (4R)-4-Hydroxy-2-oxoglutarate <=> L-erythro-4-Hydroxyglutamate. D-Aspartate + (4R)-4-Hydroxy-2-oxoglutarate <=> Oxaloacetate + L-erythro-4-Hydroxyglutamate (R05053, EC 2.6.1.21). Catalysed by D-alanine transaminase: FKV68_07870, FKV68_24890.
* Glyoxylate <=> Glycolate. Glycolate + Acceptor <=> Glyoxylate + Reduced acceptor (R00476, EC 1.1.99.14). Catalysed by glycolate dehydrogenase FAD-linked subunit: FKV68_04235; glycolate dehydrogenase FAD-binding subunit: glcE; glycolate dehydrogenase iron-sulfur subunit: glcF.
* Glycolaldehyde <=> Glycolate. Glycolaldehyde + NAD+ + H2O <=> Glycolate + NADH + H+ (R01333, EC 1.2.1.21). Catalysed by lactaldehyde dehydrogenase / glycolaldehyde dehydrogenase: FKV68_21250.
* Pyridoxine <=> Pyridoxine phosphate. ATP + Pyridoxine <=> ADP + Pyridoxine phosphate (R01909, EC 2.7.1.35). Catalysed by pyridoxine kinase: pdxY (FKV68_20420).
* Hydroxypyruvate <=> 2-Hydroxy-3-oxopropanoate (R01394, EC 5.3.1.22). Catalysed by hydroxypyruvate isomerase: hyi (FKV68_31300).
* Glycine <=> L-2-Amino-3-oxobutanoic acid. Acetyl-CoA + Glycine <=> CoA + L-2-Amino-3-oxobutanoic acid (R00371, EC 2.3.1.29). Catalysed by glycine C-acetyltransferase: FKV68_14965.
* Glycine <=> L-Threonine. L-Threonine <=> Glycine + Acetaldehyde (R00751, EC 4.1.2.48). Catalysed by threonine aldolase: FKV68_17855.
* L-Threonine <=> L-2-Amino-3-oxobutanoic acid. L-Threonine + NAD+ <=> L-2-Amino-3-oxobutanoic acid + NADH + H+ (R01465, EC 1.1.1.103). Catalysed by threonine 3-dehydrogenase: FKV68_14960.
* Ammonia <=> Carbamoyl phosphate. ATP + Ammonia + HCO3- <=> ADP + Carbamoyl phosphate + H2O (R00150, EC 2.7.2.2). Catalysed by carbamate kinase: arcC (FKV68_00420).
* alpha-Aminopropiononitrile <=> Alanine. alpha-Aminopropiononitrile + 2 H2O <=> Alanine + Ammonia (R03542, EC 3.5.5.1). Catalysed by nitrilase: FKV68_28560, FKV68_28790.
* gamma-Amino-gamma-cyanobutanoate <=> Glutamate. gamma-Amino-gamma-cyanobutanoate + 2 H2O <=> Glutamate + Ammonia (R01887, EC 3.5.5.1). Catalysed by nitrilase: FKV68_28560, FKV68_28790.
* L-Aspartate <=> D-Aspartate (R00491, EC 5.1.1.13). Catalysed by aspartate racemase: FKV68_13680.
* Pyruvate <=> (S)-Lactate. (S)-Lactate + 2 Ferricytochrome c <=> Pyruvate + 2 Ferrocytochrome c + 2 H+ (R00196, EC 1.1.2.3). Catalysed by L-lactate dehydrogenase (cytochrome): FKV68_15535.
* Acetate <=> Acetyl-CoA. ATP + Acetate + CoA <=> ADP + Acetyl-CoA + Orthophosphate (R00229, EC 6.2.1.13). Catalysed by acetate---CoA ligase (ADP-forming): FKV68_09765.
* Acetate <=> Acetyl adenylate. ATP + Acetate <=> Diphosphate + Acetyl adenylate (R00316, EC 6.2.1.1). Catalysed by acetyl-CoA synthetase: FKV68_16970, acs.
* Acetyl adenylate <=> Acetyl-CoA. Acetyl adenylate + CoA <=> AMP + Acetyl-CoA (R00236, EC 6.2.1.1). Catalysed by acetyl-CoA synthetase: FKV68_16970, acs.
* Acetaldehyde <=> Acetate. Acetaldehyde + NAD+ + H2O <=> Acetate + NADH + H+ (R00710, EC 1.2.1.3). Catalysed by aldehyde dehydrogenase (NAD+): FKV68_08595, FKV68_08655, FKV68_16310, FKV68_31250.
* Acetaldehyde <=> Acetate. Acetaldehyde + NADP+ + H2O <=> Acetate + NADPH + H+ (R00711, EC 1.2.1.-). Catalysed by aldehyde dehydrogenase: FKV68_15175.
* Phosphonoacetaldehyde <=> Phosphonoacetate. Phosphonoacetaldehyde + NAD+ + H2O <=> Phosphonoacetate + NADH + H+ (R04251, EC 1.2.1.-). Catalysed by phosphonoacetaldehyde dehydrogenase: phnY (FKV68_16755).
* Phosphonoacetate <=> Acetate. Phosphonoacetate + H2O <=> Acetate + Orthophosphate (R00318, EC 3.11.1.2). Catalysed by phosphonoacetate hydrolase: phnA (FKV68_16760).
* Methylphosphonate <=> alpha-D-Ribose 1-methylphosphonate 5-triphosphate. ATP + Methylphosphonate <=> alpha-D-Ribose 1-methylphosphonate 5-triphosphate + Adenine (R10185, EC 2.7.8.37). Catalysed by alpha-D-ribose 1-methylphosphonate 5-triphosphate synthase subunit PhnL: FKV68_18730, phnL (FKV68_24050), phnL (FKV68_26495); alpha-D-ribose 1-methylphosphonate 5-triphosphate synthase subunit PhnI: FKV68_18715, FKV68_24070, FKV68_26510; alpha-D-ribose 1-methylphosphonate 5-triphosphate synthase subunit PhnH: phnH (FKV68_18710), phnH (FKV68_24075), phnH (FKV68_26515); alpha-D-ribose 1-methylphosphonate 5-triphosphate synthase subunit PhnG: phnG (FKV68_24080), phnG (FKV68_26520).
* alpha-D-Ribose 1-methylphosphonate 5-triphosphate <=> alpha-D-Ribose 1-methylphosphonate 5-phosphate. alpha-D-Ribose 1-methylphosphonate 5-triphosphate + H2O <=> alpha-D-Ribose 1-methylphosphonate 5-phosphate + Diphosphate (R10186, EC 3.6.1.63). Catalysed by alpha-D-ribose 1-methylphosphonate 5-triphosphate diphosphatase: FKV68_18735, phnM (FKV68_24055), FKV68_28015.
* alpha-D-Ribose 1-methylphosphonate 5-phosphate <=> alpha-D-Ribose 1,2-cyclic phosphate 5-phosphate. alpha-D-Ribose 1-methylphosphonate 5-phosphate + S-Adenosyl-L-methionine + Reduced acceptor <=> alpha-D-Ribose 1,2-cyclic phosphate 5-phosphate + Methane + L-Methionine + 5'-Deoxyadenosine + Acceptor (R10204, EC 4.7.1.1). Catalysed by alpha-D-ribose 1-methylphosphonate 5-phosphate C-P lyase: FKV68_18720, FKV68_24065, FKV68_26505.
* alpha-D-Ribose 1,2-cyclic phosphate 5-phosphate <=> D-Ribose 1,5-bisphosphate. alpha-D-Ribose 1,2-cyclic phosphate 5-phosphate + H2O <=> D-Ribose 1,5-bisphosphate (R10205, EC 3.1.4.55). Catalysed by phosphoribosyl 1,2-cyclic phosphate phosphodiesterase: FKV68_09840.
* D-Ribose 1,5-bisphosphate <=> 5-Phospho-alpha-D-ribose 1-diphosphate. D-Ribose 1,5-bisphosphate + ATP <=> 5-Phospho-alpha-D-ribose 1-diphosphate + ADP (R06836, EC 2.7.4.23). Catalysed by ribose 1,5-bisphosphokinase: phnN (FKV68_28010).
* (S)-Lactate <=> Lactoyl-CoA. Lactoyl-CoA + Propanoate <=> (S)-Lactate + Propanoyl-CoA (R01449, EC 2.8.3.1). Catalysed by propionate CoA-transferase: FKV68_20350.
* Methylglyoxal <=> Pyruvate. Methylglyoxal + NAD+ + H2O <=> Pyruvate + NADH + H+ (R00203, EC 1.2.1.22). Catalysed by lactaldehyde dehydrogenase / glycolaldehyde dehydrogenase: FKV68_21250.
* Pyruvate <=> (R)-Lactate. (R)-Lactate + 2 Ferricytochrome c <=> Pyruvate + 2 Ferrocytochrome c + 2 H+ (R00197, EC 1.1.2.4). Catalysed by D-lactate dehydrogenase (cytochrome): FKV68_14055.
* Acetyl phosphate <=> Acetate. Acetyl phosphate + H2O <=> Acetate + Orthophosphate (R00317, EC 3.6.1.7). Catalysed by acylphosphatase: FKV68_26335.
* Pyruvate <=> Acetyl-CoA. Pyruvate + CoA + NAD+ <=> Acetyl-CoA + CO2 + NADH + H+ (R00209, EC 1.2.1.104). Catalysed by pyruvate dehydrogenase E1 component subunit alpha: pdhA (FKV68_00565), pdhA (FKV68_07780); pyruvate dehydrogenase E1 component subunit beta: FKV68_07785; dihydrolipoyl dehydrogenase: lpdA, FKV68_19225; pyruvate dehydrogenase E2 component (dihydrolipoyllysine-residue acetyltransferase): FKV68_07790.
* Pyruvate <=> L-Cysteine. L-Cysteine + H2O <=> Hydrogen sulfide + Pyruvate + Ammonia (R00782, EC 4.4.1.13). Catalysed by cysteine-S-conjugate beta-lyase: FKV68_07945, FKV68_26440; cysteine-S-conjugate beta-lyase: FKV68_23020.
* L-Cystine <=> Thiocysteine. L-Cystine + H2O <=> Pyruvate + Ammonia + Thiocysteine (R02408, EC 4.4.1.13). Catalysed by cysteine-S-conjugate beta-lyase: FKV68_07945, FKV68_26440; cysteine-S-conjugate beta-lyase: FKV68_23020.
* L-Cysteate <=> 3-Sulfopyruvate. L-Cysteate + 2-Oxoglutarate <=> 3-Sulfopyruvate + L-Glutamate (R02433, EC 2.6.1.1). Catalysed by aspartate aminotransferase: FKV68_15010, FKV68_20275, FKV68_24020, FKV68_25860.
* Pyruvate <=> D-Alanine. D-Alanine + 2-Oxoglutarate <=> Pyruvate + D-Glutamate (R01148, EC 2.6.1.21). Catalysed by D-alanine transaminase: FKV68_07870, FKV68_24890.
* D-Alanine <=> D-Alanyl-D-alanine. ATP + 2 D-Alanine <=> ADP + Orthophosphate + D-Alanyl-D-alanine (R01150, EC 6.3.2.4). Catalysed by D-alanine-D-alanine ligase: FKV68_12645, FKV68_14260.
* Pyruvate <=> D-Alanine. D-Amino acid + Pyruvate <=> 2-Oxo acid + D-Alanine (R01344, EC 2.6.1.21). Catalysed by D-alanine transaminase: FKV68_07870, FKV68_24890.
* Pyruvate <=> Mercaptopyruvate. Mercaptopyruvate + Thioredoxin <=> Hydrogen sulfide + Pyruvate + Thioredoxin disulfide (R03105, EC 2.8.1.2). Catalysed by thiosulfate/3-mercaptopyruvate sulfurtransferase: sseA (FKV68_09685).
* 3-Sulfinylpyruvate <=> 3-Sulfino-L-alanine. 3-Sulfino-L-alanine + 2-Oxoglutarate <=> 3-Sulfinylpyruvate + L-Glutamate (R02619, EC 2.6.1.1). Catalysed by aspartate aminotransferase: FKV68_15010, FKV68_20275, FKV68_24020, FKV68_25860.
* L-Cysteine + [Enzyme]-cysteine <=> [Enzyme]-S-sulfanylcysteine. [Enzyme]-cysteine + L-Cysteine <=> [Enzyme]-S-sulfanylcysteine + L-Alanine (R07460, EC 2.8.1.7). Catalysed by cysteine desulfurase: FKV68_10105, nifS (FKV68_24200).
* Mercaptopyruvate <=> L-Cysteine. L-Cysteine + 2-Oxoglutarate <=> Mercaptopyruvate + Glutamate (R00896, EC 2.6.1.1). Catalysed by aspartate aminotransferase: FKV68_15010, FKV68_20275, FKV68_24020, FKV68_25860.
* Phosphoenolpyruvate <=> Pyruvate. Nucleoside triphosphate + Pyruvate <=> NDP + Phosphoenolpyruvate (R02320, EC 2.7.1.40). Catalysed by pyruvate kinase: pyk.
* Oxaloacetate <=> L-Aspartate. L-Aspartate + H2O + Oxygen <=> Oxaloacetate + Ammonia + Hydrogen peroxide (R00357, EC 1.4.3.16). Catalysed by L-aspartate oxidase: FKV68_05930.
* Glyoxylate <=> Glycolate. Glycolate + NAD+ <=> Glyoxylate + NADH + H+ (R00717, EC 1.1.1.26). Catalysed by glyoxylate reductase: FKV68_01100.
* 2-Oxoglutarate <=> Succinyl-CoA. 2-Oxoglutarate + CoA + NAD+ <=> Succinyl-CoA + CO2 + NADH + H+ (R08549, EC 1.2.1.105). Catalysed by 2-oxoglutarate dehydrogenase E1 component: FKV68_19260; dihydrolipoyl dehydrogenase: lpdA, FKV68_19225; 2-oxoglutarate dehydrogenase E2 component (dihydrolipoamide succinyltransferase): odhB.
* D-Glutamate <=> D-Glutamine. D-Glutamine + H2O <=> D-Glutamate + Ammonia (R01579, EC 3.5.1.2). Catalysed by glutaminase: FKV68_10330; phosphoribosylformylglycinamidine synthase subunit PurQ / glutaminase: purQ.
* Long-chain acyl-[acyl-carrier protein] <=> 5'-Methylthioadenosine. Acyl-[acyl-carrier protein] + S-Adenosyl-L-methionine <=> Acyl-carrier protein + 5'-Methylthioadenosine + N-Acyl-L-homoserine lactone (R08940, EC 2.3.1.184). Catalysed by acyl homoserine lactone synthase: FKV68_22630, FKV68_24680; acyl homoserine lactone synthase: FKV68_10595.
* 5'-Methylthioadenosine <=> 5'-S-Methyl-5'-thioinosine. 5'-Methylthioadenosine + H2O <=> 5'-S-Methyl-5'-thioinosine + Ammonia (R09660, EC 3.5.4.31). Catalysed by 5-methylthioadenosine/S-adenosylhomocysteine deaminase: FKV68_23685, FKV68_23755.
* Succinate semialdehyde <=> 2,4-Dihydroxyhept-2-enedioate. Succinate semialdehyde + Pyruvate <=> 2,4-Dihydroxyhept-2-enedioate (R01647, EC 4.1.2.52). Catalysed by 4-hydroxy-2-oxoheptanedioate aldolase: FKV68_00085, FKV68_21205, FKV68_25200.
* 2-Hydroxy-6-oxoocta-2,4,7-trienoate <=> 3-Vinylcatechol. 3-Vinylcatechol + Oxygen <=> 2-Hydroxy-6-oxoocta-2,4,7-trienoate (R05404, EC 1.13.11.2). Catalysed by catechol 2,3-dioxygenase: FKV68_05405.
* 2-Methylpropanoyl-CoA <=> 2-Methylprop-2-enoyl-CoA. 2-Methylpropanoyl-CoA + Acceptor <=> 2-Methylprop-2-enoyl-CoA + Reduced acceptor (R02661, EC 1.3.8.7). Catalysed by acyl-CoA dehydrogenase: FKV68_14625.
* 2-Methylprop-2-enoyl-CoA <=> (S)-3-Hydroxyisobutyryl-CoA. 2-Methylprop-2-enoyl-CoA + H2O <=> (S)-3-Hydroxyisobutyryl-CoA (R04224, EC 4.2.1.17). Catalysed by enoyl-CoA hydratase: FKV68_02235; 3-hydroxyacyl-CoA dehydrogenase / enoyl-CoA hydratase / 3-hydroxybutyryl-CoA epimerase: FKV68_03100.
* (S)-3-Hydroxyisobutyrate <=> (S)-Methylmalonate semialdehyde. (S)-3-Hydroxyisobutyrate + NAD+ <=> (S)-Methylmalonate semialdehyde + NADH + H+ (R05066, EC 1.1.1.31). Catalysed by 3-hydroxyisobutyrate dehydrogenase: FKV68_10780, FKV68_14855, mmsB (FKV68_26575).
* (S)-Methylmalonate semialdehyde <=> Propanoyl-CoA. (S)-Methylmalonate semialdehyde + CoA + NAD+ <=> Propanoyl-CoA + CO2 + NADH + H+ (R00935, EC 1.2.1.27). Catalysed by malonate-semialdehyde dehydrogenase (acetylating) / methylmalonate-semialdehyde dehydrogenase: FKV68_03995.
* (S)-Methylmalonate semialdehyde <=> Methylmalonate. (S)-Methylmalonate semialdehyde + NAD+ + H2O <=> Methylmalonate + NADH + H+ (R03869, EC 1.2.1.3). Catalysed by aldehyde dehydrogenase (NAD+): FKV68_08595, FKV68_08655, FKV68_16310, FKV68_31250.
* (S)-Methylmalonate semialdehyde <=> L-3-Aminoisobutanoate. L-Alanine + (S)-Methylmalonate semialdehyde <=> Pyruvate + L-3-Aminoisobutanoate (R04187, EC 2.6.1.18). Catalysed by beta-alanine--pyruvate transaminase: FKV68_15410, FKV68_20285.
* 2-Methylpropanoyl-CoA <=> [Dihydrolipoyllysine-residue (2-methylpropanoyl)transferase] S-(2-methylpropanoyl)dihydrolipoyllysine. 2-Methylpropanoyl-CoA + Enzyme N6-(dihydrolipoyl)lysine <=> CoA + [Dihydrolipoyllysine-residue (2-methylpropanoyl)transferase] S-(2-methylpropanoyl)dihydrolipoyllysine (R02662, EC 2.3.1.168). Catalysed by 2-oxoisovalerate dehydrogenase E2 component (dihydrolipoyl transacylase): FKV68_18480.
* D-Phenylalanine <=> Phenylpyruvate. D-Phenylalanine + H2O + Quinone <=> Phenylpyruvate + Ammonia + Hydroquinone (R01374, EC 1.4.5.1). Catalysed by D-amino-acid dehydrogenase: FKV68_16790.
* Phenylpyruvate <=> 2-Hydroxyphenylacetate. Phenylpyruvate + Oxygen <=> 2-Hydroxyphenylacetate + CO2 (R01372, EC 1.13.11.27). Catalysed by 4-hydroxyphenylpyruvate dioxygenase: hppD.
* D-Phenylalanine <=> Phenylpyruvate. D-Phenylalanine + 2-Oxoglutarate <=> Phenylpyruvate + D-Glutamate (R01582, EC 2.6.1.21). Catalysed by D-alanine transaminase: FKV68_07870, FKV68_24890.
* 2-Phenylacetamide <=> Phenylacetic acid. 2-Phenylacetamide + H2O <=> Phenylacetic acid + Ammonia (R02540, EC 3.5.1.4). Catalysed by amidase: FKV68_08480, FKV68_08790.
* 3-Fumarylpyruvate <=> Fumarate + Pyruvate. 3-Fumarylpyruvate + H2O <=> Fumarate + Pyruvate (R01085, EC 3.7.1.20). Catalysed by fumarylpyruvate hydrolase: FKV68_10945.
* L-Phenylalanine <=> N-Acetyl-L-phenylalanine. Acetyl-CoA + L-Phenylalanine <=> CoA + N-Acetyl-L-phenylalanine (R00693, EC 2.3.1.53). Catalysed by L-phenylalanine/L-methionine N-acetyltransferase: FKV68_02215.
* L-Phenylalanine <=> 2-Phenylacetamide. L-Phenylalanine + Oxygen <=> 2-Phenylacetamide + CO2 (R00698, EC 1.11.1.21). Catalysed by catalase-peroxidase: katG (FKV68_25700), katG (FKV68_25960).
* L-Phenylalanine <=> Phenethylamine. L-Phenylalanine <=> Phenethylamine + CO2 (R00699, EC 4.1.1.28). Catalysed by aromatic-L-amino-acid/L-tryptophan decarboxylase: FKV68_00070.
* L-Phenylalanine <=> L-Tyrosine. Tetrahydrobiopterin + L-Phenylalanine + Oxygen <=> Dihydrobiopterin + L-Tyrosine + H2O (R01795, EC 1.14.16.1). Catalysed by phenylalanine-4-hydroxylase: FKV68_06660.
* Mandelonitrile <=> Prunasin. Prunasin + H2O <=> Mandelonitrile + D-Glucose (R02558, EC 3.2.1.21). Catalysed by beta-glucosidase: FKV68_18260.
* Prunasin <=> Amygdalin. Prunasin + D-Glucose <=> Amygdalin + H2O (R02985, EC 3.2.1.21). Catalysed by beta-glucosidase: FKV68_18260.
* Quercetin <=> Isoquercitrin. Isoquercitrin + H2O <=> Quercetin + beta-D-Glucose (R13065, EC 3.2.1.21). Catalysed by beta-glucosidase: FKV68_18260.
* 4-Coumaryl alcohol <=> p-Hydroxyphenyl lignin (R04007, EC 1.11.1.21). Catalysed by catalase-peroxidase: katG.
* Coniferyl alcohol <=> Guaiacyl lignin (R02596, EC 1.11.1.21). Catalysed by catalase-peroxidase: katG.
* Sinapyl alcohol <=> Syringyl lignin (R03919, EC 1.11.1.21). Catalysed by catalase-peroxidase: katG.
* Itaconate <=> Itaconyl-CoA. ATP + Itaconate + CoA <=> ADP + Orthophosphate + Itaconyl-CoA (R02404, EC 6.2.1.5). Catalysed by succinyl-CoA synthetase alpha subunit: FKV68_08665, sucD; succinyl-CoA synthetase beta subunit: FKV68_08660, sucC.
* Glycerone phosphate <=> Methylglyoxal. Glycerone phosphate <=> Methylglyoxal + Orthophosphate (R01016, EC 4.2.3.3). Catalysed by methylglyoxal synthase: FKV68_01040.
* 2-Deoxy-5-keto-D-gluconic acid 6-phosphate <=> 2-Deoxy-5-keto-D-gluconic acid. 2-Deoxy-5-keto-D-gluconic acid + ATP <=> 2-Deoxy-5-keto-D-gluconic acid 6-phosphate + ADP (R05661, EC 2.7.1.92). Catalysed by 5-dehydro-2-deoxygluconokinase: iolC (FKV68_02170).
* D-Fructose 6-phosphate <=> D-Fructose 1,6-bisphosphate. Diphosphate + D-Fructose 6-phosphate <=> Orthophosphate + D-Fructose 1,6-bisphosphate (R00764, EC 2.7.1.90). Catalysed by diphosphate-dependent phosphofructokinase: FKV68_14360.
* D-Ribulose 5-phosphate <=> D-Ribulose. ATP + D-Ribulose <=> ADP + D-Ribulose 5-phosphate (R01526, EC 2.7.1.47). Catalysed by D-ribulokinase: FKV68_15960, FKV68_16445.
* D-Ribulose <=> Ribitol. Ribitol + NAD+ <=> D-Ribulose + NADH + H+ (R01895, EC 1.1.1.56). Catalysed by ribitol 2-dehydrogenase: FKV68_16450.
* GTP <=> GMP. GTP + H2O <=> GMP + Diphosphate (R00426, EC 3.6.1.9). Catalysed by nucleoside triphosphate diphosphatase: mazG.
* GTP <=> Guanosine 3'-diphosphate 5'-triphosphate. ATP + GTP <=> AMP + Guanosine 3'-diphosphate 5'-triphosphate (R00429, EC 2.7.6.5). Catalysed by GTP diphosphokinase / guanosine-3',5'-bis(diphosphate) 3'-diphosphatase: FKV68_05800.
* Guanosine 3'-diphosphate 5'-triphosphate <=> Guanosine 3',5'-bis(diphosphate). Guanosine 3'-diphosphate 5'-triphosphate + H2O <=> Guanosine 3',5'-bis(diphosphate) + Orthophosphate (R03409, EC 3.6.1.11, 3.6.1.40). Catalysed by exopolyphosphatase / guanosine-5'-triphosphate,3'-diphosphate pyrophosphatase: FKV68_04140, ppx (FKV68_06385).
* Guanosine 3',5'-bis(diphosphate) <=> GDP. Guanosine 3',5'-bis(diphosphate) + H2O <=> GDP + Diphosphate (R00336, EC 3.1.7.2). Catalysed by GTP diphosphokinase / guanosine-3',5'-bis(diphosphate) 3'-diphosphatase: FKV68_05800.
* GDP <=> GTP. GTP + Pyruvate <=> GDP + Phosphoenolpyruvate (R00430, EC 2.7.1.40). Catalysed by pyruvate kinase: pyk.
* GTP <=> 3',5'-Cyclic GMP. GTP <=> 3',5'-Cyclic GMP + Diphosphate (R00434, EC 4.6.1.1). Catalysed by adenylate cyclase: FKV68_01580, FKV68_02790, FKV68_06400, FKV68_11260, FKV68_11565, FKV68_11580, FKV68_12010, FKV68_12140, FKV68_12530, FKV68_12570, FKV68_13130, FKV68_13420, FKV68_16025, FKV68_16435, FKV68_17610, FKV68_18075, FKV68_18225, FKV68_21460, FKV68_25325, FKV68_25480, FKV68_26465, FKV68_32140, FKV68_32325, FKV68_33020.
* Guanine <=> GMP. GMP + Diphosphate <=> Guanine + 5-Phospho-alpha-D-ribose 1-diphosphate (R01229, EC 2.4.2.22, 2.4.2.8). Catalysed by hypoxanthine phosphoribosyltransferase: hpt (FKV68_17070); xanthine phosphoribosyltransferase: FKV68_09540.
* Xanthine <=> Xanthosine 5'-phosphate. Xanthosine 5'-phosphate + Diphosphate <=> Xanthine + 5-Phospho-alpha-D-ribose 1-diphosphate (R02142, EC 2.4.2.22, 2.4.2.8). Catalysed by hypoxanthine phosphoribosyltransferase: hpt; xanthine phosphoribosyltransferase: FKV68_09540.
* Xanthosine 5'-phosphate <=> Xanthosine. Xanthosine 5'-phosphate + H2O <=> Xanthosine + Orthophosphate (R02719, EC 3.1.3.5). Catalysed by 5'/3'-nucleotidase: surE; 5'-nucleotidase / UDP-sugar diphosphatase: FKV68_17805.
* Xanthosine <=> Xanthine. Xanthosine + Orthophosphate <=> Xanthine + alpha-D-Ribose 1-phosphate (R02297, EC 2.4.2.1). Catalysed by purine-nucleoside phosphorylase: FKV68_00895.
* dGTP <=> dGMP. dGTP + H2O <=> dGMP + Diphosphate (R01855, EC 3.6.1.-). Catalysed by XTP/dITP diphosphohydrolase: rdgB (FKV68_02280).
* dGTP <=> Deoxyguanosine. dGTP + H2O <=> Deoxyguanosine + Triphosphate (R01856, EC 3.1.5.1). Catalysed by dGTPase: FKV68_08165.
* Deoxyguanosine <=> dGMP. dGMP + H2O <=> Deoxyguanosine + Orthophosphate (R01968, EC 3.1.3.5, 3.1.3.89). Catalysed by 5'/3'-nucleotidase: surE; 5'-nucleotidase: FKV68_05955; 5'-nucleotidase / UDP-sugar diphosphatase: FKV68_17805.
* Deoxyguanosine <=> Guanine. Deoxyguanosine + Orthophosphate <=> Guanine + 2-Deoxy-D-ribose 1-phosphate (R01969, EC 2.4.2.1). Catalysed by purine-nucleoside phosphorylase: FKV68_00895.
* Dihydrofolate <=> Folate. Dihydrofolate + NAD+ <=> Folate + NADH + H+ (R02235, EC 1.5.1.3). Catalysed by dihydrofolate reductase: FKV68_13980.
* Folate <=> Tetrahydrofolate. Tetrahydrofolate + 2 NAD+ <=> Folate + 2 NADH + 2 H+ (R00937, EC 1.5.1.3). Catalysed by dihydrofolate reductase: FKV68_13980.
* Tetrahydrofolate <=> 10-Formyltetrahydrofolate. 10-Formyltetrahydrofolate + H2O <=> Formate + Tetrahydrofolate (R00944, EC 3.5.1.10). Catalysed by formyltetrahydrofolate deformylase: purU (FKV68_18495), purU (FKV68_27935), purU (FKV68_31030).
* Folinic acid <=> 5,10-Methenyltetrahydrofolate. ATP + Folinic acid + H+ <=> ADP + Orthophosphate + 5,10-Methenyltetrahydrofolate (R02301, EC 6.3.3.2). Catalysed by 5-formyltetrahydrofolate cyclo-ligase: FKV68_17550, FKV68_25120.
* Tetrahydrofolate <=> 10-Formyltetrahydrofolate. L-Methionyl-tRNA + 10-Formyltetrahydrofolate <=> Tetrahydrofolate + N-Formylmethionyl-tRNA (R03940, EC 2.1.2.9). Catalysed by methionyl-tRNA formyltransferase: FKV68_02525.
* Tetrahydrofolate <=> 5,10-Methenyltetrahydrofolate. 5'-Phosphoribosylglycinamide + 5,10-Methenyltetrahydrofolate + H2O <=> 5'-Phosphoribosyl-N-formylglycinamide + Tetrahydrofolate (R04326, EC 2.1.2.2). Catalysed by phosphoribosylglycinamide formyltransferase 1: FKV68_06360.
* Folate <=> Tetrahydrofolate. Tetrahydrofolate + 2 NADP+ <=> Folate + 2 NADPH + 2 H+ (R00940, EC 1.5.1.3). Catalysed by dihydrofolate reductase: FKV68_13980.
* Dihydrofolate <=> Folate. Dihydrofolate + NADP+ <=> Folate + NADPH + H+ (R02236, EC 1.5.1.3). Catalysed by dihydrofolate reductase: FKV68_13980.
* L-Methionine <=> Methanethiol. O-Acetyl-L-homoserine + Methanethiol <=> L-Methionine + Acetate (R00651, EC 2.5.1.49). Catalysed by O-acetylhomoserine (thiol)-lyase: FKV68_06700.
* Methanethiol <=> Hydrogen sulfide. Methanethiol + Oxygen + H2O <=> Hydrogen sulfide + Formaldehyde + Hydrogen peroxide (R01851, EC 1.8.3.4). Catalysed by methanethiol oxidase: FKV68_26530.
* Thiosulfate <=> Sulfite. Thiosulfate + Cyanide ion <=> Sulfite + Thiocyanate (R01931, EC 2.8.1.1). Catalysed by thiosulfate/3-mercaptopyruvate sulfurtransferase: sseA.
* AMP <=> Adenine. AMP + H2O <=> Adenine + D-Ribose 5-phosphate (R00182, EC 3.2.2.4). Catalysed by AMP nucleosidase: FKV68_05705.
* Adenosine <=> Adenine. Adenosine + Orthophosphate <=> Adenine + alpha-D-Ribose 1-phosphate (R01561, EC 2.4.2.1). Catalysed by purine-nucleoside phosphorylase: FKV68_00895; purine-nucleoside/S-methyl-5'-thioadenosine phosphorylase / adenosine deaminase: pgeF.
